Transport, Outer Membrane Porin in an organism or community that the file does not name
Subsystem of SRR9275276.asm1 (Gibbons-Lab/2021_microbiome_course_data), a genome-scale metabolic model of an organism or community that the file does not name. It holds 105 reactions and 3 genes.
The model file names no subsystems; reactions are grouped by the subsystem or pathway that their identifiers have in BiGG, VMH, KEGG or MetaCyc, so a group may be only a fragment of its pathway.

1. 23cAMP transport via diffusion (extracellular to periplasm)
   2',3'-Cyclic AMP [extracellular space] ⇌ 2',3'-Cyclic AMP [periplasm]
   MetaNetX MNXR94718

2. 23cCMP transport via diffusion (extracellular to periplasm)
   2',3'-Cyclic CMP [extracellular space] ⇌ 2',3'-Cyclic CMP [periplasm]
   MetaNetX MNXR94720

3. 23cGMP transport via diffusion (extracellular to periplasm)
   2',3'-Cyclic GMP [extracellular space] ⇌ 2',3'-Cyclic GMP [periplasm]
   MetaNetX MNXR94721

4. 23cUMP transport via diffusion (extracellular to periplasm)
   2',3'-Cyclic UMP [extracellular space] ⇌ 2',3'-Cyclic UMP [periplasm]
   MetaNetX MNXR94726

5. LalaDgluMdap (tripeptide) transport via diffusion (extracellular to periplasm)
   L-alanine-D-glutamate-meso-2,6-diaminoheptanedioate [extracellular space] ⇌ L-alanine-D-glutamate-meso-2,6-diaminoheptanedioate [periplasm]
   MetaNetX MNXR94971

6. LalaDgluMdapDala (pentapeptide) transport via diffusion (extracellular to periplasm)
   L-alanine-D-glutamate-meso-2,6-diaminoheptanedioate-D-alanine [extracellular space] ⇌ L-alanine-D-glutamate-meso-2,6-diaminoheptanedioate-D-alanine [periplasm]
   MetaNetX MNXR95051

7. N-Acetyl-D-glucosamine transport via diffusion (extracellular to periplasm)
   N-Acetyl-D-glucosamine [extracellular space] ⇌ N-Acetyl-D-glucosamine [periplasm]
   MetaNetX MNXR95252

8. Acetate transport via diffusion (extracellular to periplasm)
   Acetate [extracellular space] ⇌ Acetate [periplasm]
   Genes: k141_94_1
   Rhea 27814, 27815; MetaNetX MNXR95431

9. L-alanine transport via diffusion (extracellular to periplasm)
   L-Alanine [extracellular space] ⇌ L-Alanine [periplasm]
   MetaNetX MNXR95706

10. GlcNAc-anhMurNAc transport via diffusion (extracellular to periplasm)
   N-Acetyl-D-glucosamine(anhydrous)N-Acetylmuramic acid [extracellular space] ⇌ N-Acetyl-D-glucosamine(anhydrous)N-Acetylmuramic acid [periplasm]
   MetaNetX MNXR95839

11. L-arabinose transport via diffusion (extracellular to periplasm)
   L-Arabinose [extracellular space] ⇌ L-Arabinose [periplasm]
   MetaNetX MNXR95913

12. L-arginine transport via diffusion (extracellular to periplasm)
   L-Arginine [extracellular space] ⇌ L-Arginine [periplasm]
   Rhea 32143, 32144; MetaNetX MNXR95951

13. L-asparagine transport via diffusion (extracellular to periplasm)
   L-Asparagine [extracellular space] ⇌ L-Asparagine [periplasm]
   MetaNetX MNXR96069

14. Butyrate transport via diffusion (extracellular to periplasm)
   Butyrate (n-C4:0) [extracellular space] ⇌ Butyrate (n-C4:0) [periplasm]
   Genes: k141_94_1
   MetaNetX MNXR96352

15. Calcium (Ca+2) transport via diffusion (extracellular to periplasm), EC 3.6.3.8
   Calcium [extracellular space] ⇌ Calcium [periplasm]
   Genes: k141_94_1
   Rhea 29671, 29672; MetaNetX MNXR96436

16. Cadmium (Cd+2) transport via diffusion (extracellular to periplasm)
   Cadmium [extracellular space] ⇌ Cadmium [periplasm]
   Genes: k141_94_1
   Rhea 28707, 28708; MetaNetX MNXR96499

17. Cellobiose transport transport via diffusion extracellular to periplasm
   Cellobiose [extracellular space] ⇌ Cellobiose [periplasm]
   MetaNetX MNXR96760

18. Chloride (Cl-1) transport via diffusion (extracellular to periplasm)
   Chloride [extracellular space] ⇌ Chloride [periplasm]
   Genes: k141_94_1
   Rhea 29823, 29824; MetaNetX MNXR96797

19. Chloramphenicol transport via diffusion (extracellular to periplasm)
   Chloramphenicol [extracellular space] ⇌ Chloramphenicol [periplasm]
   Rhea 35287, 35288; MetaNetX MNXR96808

20. CO2 transport via diffusion (extracellular to periplasm)
   CO2 [extracellular space] ⇌ CO2 [periplasm]
   Genes: k141_94_1 (can also be spontaneous)
   MetaNetX MNXR96810

21. Cobalt (Co+2) transport via diffusion (extracellular to periplasm)
   Co2+ [extracellular space] ⇌ Co2+ [periplasm]
   Genes: k141_94_1
   Rhea 28578, 28579; MetaNetX MNXR96821

22. L-carnitine transport via diffusion (extracellular to periplasm)
   L-Carnitine [extracellular space] ⇌ L-Carnitine [periplasm]
   Rhea 34959, 34960; MetaNetX MNXR96906

23. Copper (Cu+2) transport via diffusion (extracellular to periplasm)
   Copper [extracellular space] ⇌ Copper [periplasm]
   Genes: k141_94_1
   Rhea 28703, 28704; MetaNetX MNXR96951

24. DAMP transport via diffusion (extracellular to periplasm)
   DAMP [extracellular space] ⇌ DAMP [periplasm]
   MetaNetX MNXR97136

25. Decanoate transport via diffusion (extracellular to periplasm)
   Decanoate (n-C10:0) [extracellular space] ⇌ Decanoate (n-C10:0) [periplasm]
   MetaNetX MNXR97181

26. DCMP transport via diffusion (extracellular to periplasm)
   DCMP [extracellular space] ⇌ DCMP [periplasm]
   MetaNetX MNXR97186

27. DGMP transport via diffusion (extracellular to periplasm)
   DGMP [extracellular space] ⇌ DGMP [periplasm]
   MetaNetX MNXR97322

28. DIMP transport via diffusion (extracellular to periplasm)
   DIMP C10H12N4O7P [extracellular space] ⇌ DIMP C10H12N4O7P [periplasm]
   MetaNetX MNXR97463

29. Doxorubicin transport via diffusion (extracellular to periplasm)
   Doxorubicin [extracellular space] ⇌ Doxorubicin [periplasm]
   Rhea 35079, 35080; MetaNetX MNXR97760

30. DTMP transport via diffusion (extracellular to periplasm)
   DTMP [extracellular space] ⇌ DTMP [periplasm]
   MetaNetX MNXR97806

31. DUMP transport via diffusion (extracellular to periplasm)
   DUMP [extracellular space] ⇌ DUMP [periplasm]
   MetaNetX MNXR97813

32. Ethanolamine transport via diffusion (extracellular)
   Ethanolamine [extracellular space] ⇌ Ethanolamine [periplasm]
   Rhea 32747, 32748; MetaNetX MNXR97974

33. Ethanol transport via diffusion (extracellular to periplasm)
   Ethanol [extracellular space] ⇌ Ethanol [periplasm]
   Genes: k141_94_1
   Rhea 35267, 35268; MetaNetX MNXR97980

34. Iron (II) transport via diffusion (extracellular to periplasm)
   Fe2+ [extracellular space] ⇌ Fe2+ [periplasm]
   Genes: k141_28_51 or k141_94_1
   Rhea 28486, 28487; MetaNetX MNXR99505

35. Iron (III) transport via diffusion (extracellular to periplasm)
   Iron (Fe3+) [extracellular space] ⇌ Iron (Fe3+) [periplasm]
   Genes: k141_94_1
   Rhea 34971, 34972; MetaNetX MNXR99522

36. Formate transport via diffusion (extracellular to periplasm)
   Formate [extracellular space] ⇌ Formate [periplasm]
   Genes: k141_94_1
   Rhea 29679, 29680; MetaNetX MNXR99620

37. D-fructose transport via diffusion (extracellular to periplasm)
   D-Fructose [extracellular space] ⇌ D-Fructose [periplasm]
   MetaNetX MNXR99663

38. L-fucose transport via diffusion (extracellular to periplasm)
   L-Fucose [extracellular space] ⇌ L-Fucose [periplasm]
   MetaNetX MNXR99704

39. Fusidic acid transport via diffusion (extracellular to periplasm)
   Fusidic acid [extracellular space] ⇌ Fusidic acid [periplasm]
   Rhea 35103, 35104; MetaNetX MNXR99717

40. Beta D-galactose transport via diffusion (extracellular to periplasm)
   Beta D-Galactose [extracellular space] ⇌ Beta D-Galactose [periplasm]
   MetaNetX MNXR99953

41. D-glucuronat transport via diffusion (extracellular to periplasm)
   D-Glucuronate [extracellular space] ⇌ D-Glucuronate [periplasm]
   Genes: k141_94_1
   MetaNetX MNXR100235

42. L-glutamine transport via diffusion (extracellular to periplasm)
   L-Glutamine [extracellular space] ⇌ L-Glutamine [periplasm]
   MetaNetX MNXR100259

43. L-glutamate transport via diffusion (extracellular to periplasm)
   L-Glutamate [extracellular space] ⇌ L-Glutamate [periplasm]
   MetaNetX MNXR100301

44. Glycerol-2-phosphate transport via diffusion (extracellular to periplasm)
   Glycerol 2-phosphate [extracellular space] ⇌ Glycerol 2-phosphate [periplasm]
   MetaNetX MNXR100319

45. Glycerol transport via diffusion (extracellular to periplasm)
   Glycerol [extracellular space] ⇌ Glycerol [periplasm]
   Genes: k141_94_1
   Rhea 29675, 29676; MetaNetX MNXR100343

46. Glutathione transport via diffusion (extracellular to periplasm)
   Reduced glutathione [extracellular space] ⇌ Reduced glutathione [periplasm]
   MetaNetX MNXR100449

47. H2O transport via diffusion (extracellular to periplasm)
   H2O [extracellular space] ⇌ H2O [periplasm]
   Genes: k141_94_1 (can also be spontaneous)
   Rhea 29667, 29668; MetaNetX MNXR98641

48. H2s transport via diffusion (extracellular to periplasm)
   Hydrogen sulfide [extracellular space] ⇌ Hydrogen sulfide [periplasm]
   MetaNetX MNXR100494

49. Hydrogen transport via diffusion (extracellular to periplasm)
   Hydrogen [extracellular space] ⇌ Hydrogen [periplasm]
   Genes: k141_94_1
   MetaNetX MNXR100495

50. L-histidine transport via diffusion (extracellular to periplasm)
   L-Histidine [extracellular space] ⇌ L-Histidine [periplasm]
   MetaNetX MNXR100649

51. Hexanoate transport via diffusion (extracellular to periplasm)
   Hexanoate (n-C6:0) [extracellular space] ⇌ Hexanoate (n-C6:0) [periplasm]
   MetaNetX MNXR100750

52. Hypoxanthine transport via diffusion (extracellular to periplasm)
   Hypoxanthine [extracellular space] ⇌ Hypoxanthine [periplasm]
   Genes: k141_94_1
   MetaNetX MNXR100749

53. Proton transport via diffusion (extracellular to periplasm)
   H+ [extracellular space] ⇌ H+ [periplasm]
   Genes: k141_94_1
   Rhea 34979, 34980; MetaNetX MNXR100765

54. L-isoleucine transport via diffusion (extracellular to periplasm)
   L-Isoleucine [extracellular space] ⇌ L-Isoleucine [periplasm]
   Genes: k141_94_1
   MetaNetX MNXR100824

55. Indole transport via diffusion (extracellular to periplasm)
   Indole [extracellular space] ⇌ Indole [periplasm]
   MetaNetX MNXR100836

56. Potassium transport via diffusion (extracellular to periplasm)
   Potassium [extracellular space] ⇌ Potassium [periplasm]
   Genes: k141_94_1
   Rhea 29463, 29464; MetaNetX MNXR100950

57. L-alanyl-D-glutamate transport via diffusion (extracellular to periplasm)
   L-alanine-D-glutamate [extracellular space] ⇌ L-alanine-D-glutamate [periplasm]
   Rhea 35127, 35128; MetaNetX MNXR101003

58. L-alanyl-L-glutamate transport via diffusion (extracellular to periplasm)
   L-alanine-L-glutamate [extracellular space] ⇌ L-alanine-L-glutamate [periplasm]
   Rhea 35135, 35136; MetaNetX MNXR101005

59. Lactose transport via diffusion (extracellular to periplasm)
   Lactose [extracellular space] ⇌ Lactose [periplasm]
   MetaNetX MNXR101027

60. L-leucine transport via diffusion (extracellular to periplasm)
   L-Leucine [extracellular space] ⇌ L-Leucine [periplasm]
   Genes: k141_94_1
   MetaNetX MNXR101057

61. L-lysine transport via diffusion (extracellular to periplasm)
   L-Lysine [extracellular space] ⇌ L-Lysine [periplasm]
   Genes: k141_94_1
   MetaNetX MNXR101269

62. L-Lyxose transport via diffusion (extracellular to periplasm)
   L-Lyxose [extracellular space] ⇌ L-Lyxose [periplasm]
   MetaNetX MNXR101272

63. 2-O-alpha-mannosyl-D-glycerate transport via diffusion (extracellular to periplasm)
   2(alpha-D-Mannosyl)-D-glycerate [extracellular space] ⇌ 2(alpha-D-Mannosyl)-D-glycerate [periplasm]
   MetaNetX MNXR101395

64. D-mannose transport via diffusion (extracellular to periplasm)
   D-Mannose [extracellular space] ⇌ D-Mannose [periplasm]
   MetaNetX MNXR101402

65. Methanol transport via diffusion (extracellular to periplasm)
   Methanol [extracellular space] ⇌ Methanol [periplasm]
   Genes: k141_94_1 (can also be spontaneous)
   Rhea 34871, 34872; MetaNetX MNXR101464

66. L-methionine transport via diffusion (extracellular to periplasm)
   L-Methionine [extracellular space] ⇌ L-Methionine [periplasm]
   MetaNetX MNXR101493

67. Magnesium (Mg+2) transport via diffusion (extracellular to periplasm)
   Magnesium [extracellular space] ⇌ Magnesium [periplasm]
   Genes: k141_94_1
   Rhea 29827, 29828; MetaNetX MNXR101507

68. Manganese (Mn+2) transport via diffusion (extracellular to periplasm)
   Manganese [extracellular space] ⇌ Manganese [periplasm]
   Genes: k141_94_1
   Rhea 28699, 28700; MetaNetX MNXR101670

69. Molybdate transport via diffusion (extracellular to periplasm)
   Molybdate [extracellular space] ⇌ Molybdate [periplasm]
   Genes: k141_94_1
   Rhea 34907, 34908; MetaNetX MNXR101690

70. Methanesulfonate transport via diffusion (extracellular to periplasm)
   Methanesulfonate [extracellular space] ⇌ Methanesulfonate [periplasm]
   Genes: k141_94_1
   MetaNetX MNXR101742

71. Sodium transport via diffusion (extracellular to periplasm)
   Sodium [extracellular space] ⇌ Sodium [periplasm]
   Genes: k141_94_1
   Rhea 34963, 34964; MetaNetX MNXR101804

72. Ammonia transport via diffusion (extracellular to periplasm)
   Ammonium [extracellular space] ⇌ Ammonium [periplasm]
   Genes: k141_94_1 (can also be spontaneous)
   Rhea 28747, 28748; MetaNetX MNXR101950

73. Nickel transport via diffusion (extracellular to periplasm)
   Nickel [extracellular space] ⇌ Nickel [periplasm]
   Genes: k141_94_1
   Rhea 29831, 29832; MetaNetX MNXR101958

74. Nitrite transport via diffusion (extracellular to periplasm)
   Nitrite [extracellular space] ⇌ Nitrite [periplasm]
   Genes: k141_94_1
   Rhea 28983, 28984; MetaNetX MNXR101912

75. Nitrate transport via diffusion (extracellular to periplasm)
   Nitrate [extracellular space] ⇌ Nitrate [periplasm]
   Genes: k141_94_1
   Rhea 34923, 34924; MetaNetX MNXR101992

76. Oxygen transport via diffusion (extracellular to periplasm)
   O2 [extracellular space] ⇌ O2 [periplasm]
   Genes: none (spontaneous)
   MetaNetX MNXR102090

77. Octanoate transport via diffusion (extracellular to periplasm)
   Octanoate (n-C8:0) [extracellular space] ⇌ Octanoate (n-C8:0) [periplasm]
   Rhea 29759, 29760; MetaNetX MNXR99126

78. Ornithine transport via diffusion (extracellular to periplasm)
   Ornithine [extracellular space] ⇌ Ornithine [periplasm]
   MetaNetX MNXR102223

79. Phenethylacetaldehyde transport via diffusion (extracellular to periplasm)
   Phenylacetaldehyde [extracellular space] ⇌ Phenylacetaldehyde [periplasm]
   MetaNetX MNXR102312

80. Phenethylamine transport via diffusion (extracellular to periplasm)
   Phenethylamine [extracellular space] ⇌ Phenethylamine [periplasm]
   Rhea 29743, 29744; MetaNetX MNXR102462

81. Phosphate transport via diffusion (extracellular to periplasm)
   Phosphate [extracellular space] ⇌ Phosphate [periplasm]
   Genes: k141_94_1
   Rhea 32823, 32824; MetaNetX MNXR102871

82. Propionate transport via diffusion
   Propionate (n-C3:0) [extracellular space] ⇌ Propionate (n-C3:0) [periplasm]
   Genes: k141_94_1
   MetaNetX MNXR103094

83. L-Prolinylglycine transport via diffusion (extracellular to periplasm)
   L-Prolinylglycine [extracellular space] ⇌ L-Prolinylglycine [periplasm]
   MetaNetX MNXR103191

84. L-proline transport via diffusion (extracellular to periplasm)
   L-Proline [extracellular space] ⇌ L-Proline [periplasm]
   MetaNetX MNXR103213

85. Phospho-L-serine transport via diffusion (extracellular to periplasm)
   O-Phospho-L-serine [extracellular space] ⇌ O-Phospho-L-serine [periplasm]
   MetaNetX MNXR103246

86. Putrescine transport via diffusion (extracellular to periplasm)
   Putrescine [extracellular space] ⇌ Putrescine [periplasm]
   MetaNetX MNXR103339

87. Pyruvate transport via diffusion (extracellular to periplasm)
   Pyruvate [extracellular space] ⇌ Pyruvate [periplasm]
   Genes: k141_94_1
   MetaNetX MNXR103384

88. Ribose 5-phosphate transport via diffusion (extracellular to periplasm)
   Alpha-D-Ribose 5-phosphate [extracellular space] ⇌ Alpha-D-Ribose 5-phosphate [periplasm]
   MetaNetX MNXR103411

89. L-rhamnose transport via diffusion (extracellular to periplasm)
   L-Rhamnose [extracellular space] ⇌ L-Rhamnose [periplasm]
   Rhea 34995, 34996; MetaNetX MNXR104042

90. Salmochelin SX via diffusion extracellular to periplasm
   Salmochelin-SX [extracellular space] ⇌ Salmochelin-SX [periplasm]
   MetaNetX MNXR104262

91. Selenate transport via diffusion (extracellular to periplasm)
   Selenate [extracellular space] ⇌ Selenate [periplasm]
   Rhea 34887, 34888; MetaNetX MNXR104327

92. Selenite transport via diffusion (extracellular to periplasm)
   Selenite [extracellular space] ⇌ Selenite [periplasm]
   Rhea 34891, 34892; MetaNetX MNXR104325

93. Sulfite transport via diffusion (extracellular to periplasm)
   Sulfite [extracellular space] ⇌ Sulfite [periplasm]
   Genes: k141_94_1
   MetaNetX MNXR104460

94. Sulfate transport via diffusion (extracellular to periplasm)
   Sulfate [extracellular space] ⇌ Sulfate [periplasm]
   Genes: k141_13_44 or k141_94_1
   Rhea 34983, 34984; MetaNetX MNXR104469

95. Sucrose transport transport via diffusion (extracellular to periplasm)
   Sucrose [extracellular space] ⇌ Sucrose [periplasm]
   MetaNetX MNXR104641

96. Taurine transport via diffusion (extracellular to periplasm)
   Taurine [extracellular space] ⇌ Taurine [periplasm]
   Genes: k141_94_1
   MetaNetX MNXR104733

97. Phospho-L-threonine transport via diffusion (extracellular to periplasm)
   L-Threonine O-3-phosphate [extracellular space] ⇌ L-Threonine O-3-phosphate [periplasm]
   MetaNetX MNXR104845

98. Trehalose transport via diffusion (extracellular to periplasm)
   Trehalose [extracellular space] ⇌ Trehalose [periplasm]
   Rhea 17629, 17630; MetaNetX MNXR104933

99. Thiosulfate transport via diffusion (extracellular to periplasm)
   Thiosulfate [extracellular space] ⇌ Thiosulfate [periplasm]
   Genes: k141_94_1
   Rhea 32807, 32808; MetaNetX MNXR104966

100. Tetracycline transport via diffusion (extracellular to periplasm)
   Tetracycline [extracellular space] ⇌ Tetracycline [periplasm]
   Rhea 35239, 35240; MetaNetX MNXR104976

101. UDPglucose transport via diffusion (extracellular to periplasm)
   UDPglucose [extracellular space] ⇌ UDPglucose [periplasm]
   MetaNetX MNXR143086

102. L-valine transport via diffusion (extracellular to periplasm)
   L-Valine [extracellular space] ⇌ L-Valine [periplasm]
   Genes: k141_94_1
   Rhea 29703, 29704; MetaNetX MNXR105190

103. XMP transport via diffusion (extracellular to periplasm)
   Xanthosine 5'-phosphate [extracellular space] ⇌ Xanthosine 5'-phosphate [periplasm]
   MetaNetX MNXR105231

104. D-xylose transport via diffusion (extracellular to periplasm)
   D-Xylose [extracellular space] ⇌ D-Xylose [periplasm]
   MetaNetX MNXR105270

105. Zinc (Zn+2) transport via diffusion (extracellular to periplasm)
   Zinc [extracellular space] ⇌ Zinc [periplasm]
   Genes: k141_94_1
   Rhea 29351, 29352; MetaNetX MNXR105280

Genes: k141_94_1, k141_28_51, k141_13_44